GCF_001423465 (apachecolab/GEM-Generation-Pipeline): Sulfur metabolism
Organism: an organism or community that the file does not name
6 reactions and 8 genes.
The model file names no subsystems; reactions are grouped by the subsystem or pathway that their identifiers have in BiGG, VMH, KEGG or MetaCyc, so a group may be only a fragment of its pathway.

- Adenosine 5'-phosphosulfate + Reduced thioredoxin => AMP + 2 H+ + Sulfite + Oxidized thioredoxin in the cytosol. Adenosine 5'-phosphosulfate reductase; (EC 1.8.4.10), encoded by (WP_043192254.1 and WP_056843608.1) or (WP_056843608.1 and WP_056843967.1) or (WP_056843608.1 and WP_056844642.1).
- Adenosine 5'-phosphosulfate + Glutaredoxin (reduced) => AMP + Glutaredoxin (oxidized) + 2 H+ + Sulfite in the cytosol. Adenosine 5  phosphosulfate reductase, encoded by WP_056843608.1 or (WP_056843608.1 and WP_056844453.1).
- Reduced FMN + O2 + Pentanesulfonate => FMN C17H19N4O9P + H2O + H+ + Pentanal + Sulfite in the cytosol. FMNH2 dependent monooxygenase  pentanesulfonate, encoded by WP_049860272.1.
- Dimethyl sulfone + 2 Reduced FMN + 2 O2 => Formaldehyde + 2 FMN C17H19N4O9P + 2 H2O + 5 H+ + Methanesulfonate in the cytosol. FMNH2 dependent dimethylsulfone monooxygenase, encoded by WP_049861498.1.
- Reduced FMN + O2 + Taurine => Aminoacetaldehyde + FMN C17H19N4O9P + H2O + H+ + Sulfite in the cytosol. FMNH2 dependent monooxygenase, encoded by WP_049860272.1.
- Aminoacetaldehyde + H2O + NAD+ <=> Glycine + 2 H+ + NADH in the cytosol. Aminoacetaldehyde oxidation, encoded by WP_056844550.1.